One subsystem of AGORA2 Rhizobium leguminosarum bv viciae WSM1481, a genome-scale metabolic model of Rhizobium leguminosarum bv viciae WSM1481, version 2.01: 10 reactions and 13 genes.

1. Acetyl Coenzyme A C-Acetyltransferase, EC 2.3.1.9
   2 Acetyl-CoA <=> Acetoacetyl-CoA + CoA  (cytosol)
   Genes: (RLEG19_RS0116980 or RLEG19_RS0129695 or RLEG19_RS0135315) or (RLEG19_RS0132860 or RLEG19_RS0113230 or RLEG19_RS0135315 or RLEG19_RS0116980 or RLEG19_RS0129695)

2. anthranilate synthase, EC 4.1.3.27
   chorismate + L-glutamine => anthranilate + L-glutamate + H+ + Pyruvate  (cytosol)
   Genes: RLEG19_RS0107235 and RLEG19_RS0107235

3. anthranilate phosphoribosyltransferase, EC 2.4.2.18
   anthranilate + 5-Phospho-alpha-D-ribose 1-diphosphate => Diphosphate + N-(5-Phospho-D-ribosyl)anthranilate  (cytosol)
   Genes: RLEG19_RS0101645

4. phosphoribosylanthranilate isomerase, EC 5.3.1.24
   N-(5-Phospho-D-ribosyl)anthranilate <=> 1-(2-Carboxyphenylamino)-1-deoxy-D-ribulose 5-phosphate  (cytosol)
   Genes: RLEG19_RS0113900

5. indole-3-glycerol-phosphate synthase, EC 4.1.1.48
   1-(2-Carboxyphenylamino)-1-deoxy-D-ribulose 5-phosphate + H+ => C-(3-Indolyl)-glycerol 3-phosphate + CO2 + H2O  (cytosol)
   Genes: RLEG19_RS0101650

6. tryptophan synthase (indoleglycerol phosphate), EC 4.2.1.20
   C-(3-Indolyl)-glycerol 3-phosphate + L-serine => Glyceraldehyde 3-phosphate + H2O + L-tryptophan  (cytosol)
   Genes: RLEG19_RS0113905 and RLEG19_RS0113910

7. (1S,2R)-1-C-(indol-3-yl)glycerol 3-phosphate, EC 4.2.1.20
   C-(3-Indolyl)-glycerol 3-phosphate <=> Glyceraldehyde 3-phosphate + Indole  (cytosol)
   Genes: RLEG19_RS0113905 and RLEG19_RS0113910

8. tryptophan synthase (indole), EC 4.2.1.122, 4.2.1.20
   Indole + L-serine => H2O + L-tryptophan  (cytosol)
   Genes: RLEG19_RS0113905 and RLEG19_RS0113910

9. L-Tryptophan Decarboxy-Lyase, EC 4.1.1.28
   H+ + L-tryptophan => CO2 + Tryptamine  (cytosol)
   Genes: RLEG19_RS0104400 or RLEG19_RS0125340

10. anthranilate synthase 2, EC 4.1.3.27
   chorismate + Ammonium => anthranilate + H2O + H+ + Pyruvate  (cytosol)
   Genes: RLEG19_RS0107235 and RLEG19_RS0107235

Genes: RLEG19_RS0116980, RLEG19_RS0129695, RLEG19_RS0135315, RLEG19_RS0132860, RLEG19_RS0113230, RLEG19_RS0101645, RLEG19_RS0107235, RLEG19_RS0101650, RLEG19_RS0104400, RLEG19_RS0125340, RLEG19_RS0113900, RLEG19_RS0113905, RLEG19_RS0113910

Subsystem: Tryptophan metabolism